Histidine Metabolism in Escherichia coli str. K-12 substr. MG1655
Subsystem of iAF1260b (zakandrewking/Theseus), a genome-scale metabolic model of Escherichia coli str. K-12 substr. MG1655. It holds 10 reactions and 9 genes.

reaction | equation | compartment | EC | gene rule | PMID
phosphoribosylpyrophosphate synthetase | ATP + alpha D Ribose 5 phosphate <-> 5 Phospho alpha D ribose 1 diphosphate + AMP + H | cytosol | 2.7.6.1 | prs [b1207] | -
ATP phosphoribosyltransferase | 5 Phospho alpha D ribose 1 diphosphate + ATP -> 1 5 Phosphoribosyl ATP + Diphosphate | cytosol | 2.4.2.17 | hisG [b2019] | -
phosphoribosyl ATP pyrophosphatase | 1 5 Phosphoribosyl ATP + H2O -> Diphosphate + 1 5 Phosphoribosyl AMP + H | cytosol | 3.6.1.31 | hisI [b2026] | -
phosphoribosyl AMP cyclohydrolase | H2O + 1 5 Phosphoribosyl AMP -> 1 5 Phosphoribosyl 5 5 phosphoribosylamino methylideneaminoimidazole 4 carboxamide | cytosol | 3.5.4.19 | hisI [b2026] | -
1 5 phosphoribosyl 5 5 phosphoribosylamino methylideneamino imidazole 4 carboxamide isomerase | 1 5 Phosphoribosyl 5 5 phosphoribosylamino methylideneaminoimidazole 4 carboxamide <-> 5 5 phospho 1 deoxyribulos 1 ylamino methylideneamino 1 5 phosphoribosyl imidazole 4 carboxamide | cytosol | 5.3.1.16 | hisA [b2024] | -
Imidazole glycerol 3 phosphate synthase | 5 5 phospho 1 deoxyribulos 1 ylamino methylideneamino 1 5 phosphoribosyl imidazole 4 carboxamide + L Glutamine -> 5 Amino 1 5 Phospho D ribosyl imidazole 4 carboxamide + H + L Glutamate + D erythro 1 Imidazol 4 yl glycerol 3 phosphate | cytosol | 2.4.2.-, 4.1.3.-, 4.3.2. | hisH [b2023] and hisF [b2025] | -
imidazoleglycerol phosphate dehydratase | D erythro 1 Imidazol 4 yl glycerol 3 phosphate -> 3 Imidazol 4 yl 2 oxopropyl phosphate + H2O | cytosol | 4.2.1.19 | hisB [b2022] | -
histidinol phosphate transaminase | L Glutamate + 3 Imidazol 4 yl 2 oxopropyl phosphate -> 2 Oxoglutarate + L Histidinol phosphate | cytosol | 2.6.1.9 | hisC [b2021] | -
histidinol phosphatase | L Histidinol phosphate + H2O -> L Histidinol + Phosphate | cytosol | 3.1.3.15 | hisB [b2022] | -
histidinol dehydrogenase | H2O + L Histidinol + 2 NAD+ -> 2 Nicotinamide adenine dinucleotide reduced + 3 H + L Histidine | cytosol | 1.1.1.23 | hisD [b2020] | -